Pathway: Microbial metabolism in diverse environments - Helicoverpa zea (corn earworm)
KEGG pathway hze01120
Organism: Helicoverpa zea (corn earworm) (Eukaryotes > Animals > Insects > Lepidoptera)
Projected from a reference pathway through KEGG orthologs, so not all of it need apply to this organism.
Class: Pathway map

[Pentose phosphate pathway (Pentose phosphate cycle) (module M00004, complete in this genome)]
1) beta-D-Glucose 6-phosphate <=> D-Glucono-1,5-lactone 6-phosphate. beta-D-Glucose 6-phosphate + NADP+ <=> D-Glucono-1,5-lactone 6-phosphate + NADPH + H+ (R02736, EC 1.1.1.363, 1.1.1.49). Catalysed by glucose-6-phosphate 1-dehydrogenase: Zw (124645659). Alternatively: beta-D-Glucose 6-phosphate + NAD+ <=> D-Glucono-1,5-lactone 6-phosphate + NADH + H+ (R10907, EC 1.1.1.363). Catalysed by glucose-6-phosphate 1-dehydrogenase: Zw.
2) D-Glucono-1,5-lactone 6-phosphate <=> 6-Phospho-D-gluconate. D-Glucono-1,5-lactone 6-phosphate + H2O <=> 6-Phospho-D-gluconate (R02035, EC 3.1.1.31). Catalysed by 6-phosphogluconolactonase: 6pgl (124642483).
3) 6-Phospho-D-gluconate <=> D-Ribulose 5-phosphate. 6-Phospho-D-gluconate + NADP+ <=> D-Ribulose 5-phosphate + CO2 + NADPH + H+ (R01528, EC 1.1.1.44). Catalysed by 6-phosphogluconate dehydrogenase: Pgd (124644773). Alternatively: 6-Phospho-D-gluconate + NAD+ <=> D-Ribulose 5-phosphate + CO2 + NADH + H+ (R10221, EC 1.1.1.343). Catalysed by 6-phosphogluconate dehydrogenase: Pgd.
4) D-Ribulose 5-phosphate <=> D-Xylulose 5-phosphate (R01529, EC 5.1.3.1). Catalysed by ribulose-phosphate 3-epimerase: Rpe (124632178).
5) From the product of step 3: D-Ribulose 5-phosphate <=> D-Ribose 5-phosphate. D-Ribose 5-phosphate <=> D-Ribulose 5-phosphate (R01056, EC 5.3.1.6). Catalysed by ribose 5-phosphate isomerase A: Rpi (124632341).
6) D-Ribose 5-phosphate + D-Xylulose 5-phosphate <=> Sedoheptulose 7-phosphate + D-Glyceraldehyde 3-phosphate. Sedoheptulose 7-phosphate + D-Glyceraldehyde 3-phosphate <=> D-Ribose 5-phosphate + D-Xylulose 5-phosphate (R01641, EC 2.2.1.1). Catalysed by transketolase: 124640610.
7) Sedoheptulose 7-phosphate + D-Glyceraldehyde 3-phosphate <=> D-Erythrose 4-phosphate + D-Fructose 6-phosphate (R08575, EC 2.2.1.2). Catalysed by transaldolase: Taldo (124632571).
8) D-Erythrose 4-phosphate + D-Xylulose 5-phosphate <=> D-Fructose 6-phosphate + D-Glyceraldehyde 3-phosphate. D-Fructose 6-phosphate + D-Glyceraldehyde 3-phosphate <=> D-Erythrose 4-phosphate + D-Xylulose 5-phosphate (R01067, EC 2.2.1.1). Catalysed by transketolase: 124640610.
9) D-Fructose 6-phosphate <=> alpha-D-Glucose 6-phosphate. alpha-D-Glucose 6-phosphate <=> D-Fructose 6-phosphate (R13199, EC 5.3.1.9). Catalysed by glucose-6-phosphate isomerase: Pgi (124641155).
10) alpha-D-Glucose 6-phosphate <=> beta-D-Glucose 6-phosphate (R02739, EC 5.1.3.15, 5.3.1.9). Catalysed by glucose-6-phosphate 1-epimerase: 124630802; glucose-6-phosphate isomerase: Pgi.

[Reductive pentose phosphate cycle (Calvin cycle) (module M00165, partly present)]
1) CO2 + D-Ribulose 1,5-bisphosphate <=> 3-Phospho-D-glycerate. Reaction R00024. No gene is listed for this step.
2) 3-Phospho-D-glycerate <=> 3-Phospho-D-glyceroyl phosphate. ATP + 3-Phospho-D-glycerate <=> ADP + 3-Phospho-D-glyceroyl phosphate (R01512, EC 2.7.2.3). Catalysed by phosphoglycerate kinase: Pgk (124638037).
3) 3-Phospho-D-glyceroyl phosphate <=> D-Glyceraldehyde 3-phosphate. D-Glyceraldehyde 3-phosphate + Orthophosphate + NAD+ <=> 3-Phospho-D-glyceroyl phosphate + NADH + H+ (R01061, EC 1.2.1.12). Catalysed by glyceraldehyde 3-phosphate dehydrogenase (phosphorylating): 124638730.
4) D-Glyceraldehyde 3-phosphate <=> Glycerone phosphate (R01015, EC 5.3.1.1). Catalysed by triosephosphate isomerase (TIM): Tpi (124644743).
5) D-Glyceraldehyde 3-phosphate + Glycerone phosphate <=> D-Fructose 1,6-bisphosphate. D-Fructose 1,6-bisphosphate <=> Glycerone phosphate + D-Glyceraldehyde 3-phosphate (R01068, EC 4.1.2.13). Catalysed by fructose-bisphosphate aldolase, class I: Ald1 (124639308), 124639822.
6) D-Fructose 1,6-bisphosphate <=> D-Fructose 6-phosphate. D-Fructose 1,6-bisphosphate + H2O <=> D-Fructose 6-phosphate + Orthophosphate (R00762, EC 3.1.3.11). Catalysed by fructose-1,6-bisphosphatase I: fbp (124636975).
7) D-Fructose 6-phosphate + D-Glyceraldehyde 3-phosphate <=> D-Erythrose 4-phosphate + D-Xylulose 5-phosphate. Reaction R01067 (124640610), as in step 8 of module M00004.
8) D-Erythrose 4-phosphate + Glycerone phosphate <=> Sedoheptulose 1,7-bisphosphate. Sedoheptulose 1,7-bisphosphate <=> Glycerone phosphate + D-Erythrose 4-phosphate (R01829, EC 4.1.2.13). Catalysed by fructose-bisphosphate aldolase, class I: Ald1, 124639822.
9) From the product of step 7: D-Erythrose 4-phosphate + D-Fructose 6-phosphate <=> Sedoheptulose 7-phosphate + D-Glyceraldehyde 3-phosphate. Reaction R08575 (Taldo), as in step 7 of module M00004.
10) From the product of step 8: Sedoheptulose 1,7-bisphosphate <=> Sedoheptulose 7-phosphate. Reaction R01845. No gene is listed for this step.
11) Sedoheptulose 7-phosphate + D-Glyceraldehyde 3-phosphate <=> D-Ribose 5-phosphate + D-Xylulose 5-phosphate. Reaction R01641 (124640610), as in step 6 of module M00004.
12) D-Ribose 5-phosphate <=> D-Ribulose 5-phosphate. Reaction R01056 (Rpi), as in step 5 of module M00004.
13) From the product of step 11: D-Xylulose 5-phosphate <=> D-Ribulose 5-phosphate. Reaction R01529 (Rpe), as in step 4 of module M00004.
14) D-Ribulose 5-phosphate <=> D-Ribulose 1,5-bisphosphate. Reaction R01523. No gene is listed for this step.

[Further reactions]
Acetyl-CoA <=> Malonyl-CoA. ATP + Acetyl-CoA + HCO3- <=> ADP + Orthophosphate + Malonyl-CoA (R00742, EC 6.4.1.2). Catalysed by acetyl-CoA carboxylase / biotin carboxylase 1: ACC (124643783).
3-Hydroxypropionyl-CoA <=> Propenoyl-CoA. 3-Hydroxypropionyl-CoA <=> Propenoyl-CoA + H2O (R03045, EC 4.2.1.17). Catalysed by enoyl-CoA hydratase: Echs1 (124632893); enoyl-CoA hydratase / long-chain 3-hydroxyacyl-CoA dehydrogenase: Mtpalpha (124645632).
Succinate <=> Fumarate. Quinone + Succinate <=> Hydroquinone + Fumarate (R02164, EC 1.3.5.1). Catalysed by succinate dehydrogenase (ubiquinone) flavoprotein subunit: SdhA (124638679), 124645051; succinate dehydrogenase (ubiquinone) iron-sulfur subunit: 124635852, 124641843; succinate dehydrogenase (ubiquinone) cytochrome b560 subunit: 124633621, 124645472; succinate dehydrogenase (ubiquinone) membrane anchor subunit: SdhD (124640433).
Fumarate <=> (S)-Malate. (S)-Malate <=> Fumarate + H2O (R01082, EC 4.2.1.2). Catalysed by fumarate hydratase, class II: 124636296, 124636386.
Crotonoyl-CoA <=> (S)-3-Hydroxybutanoyl-CoA. (S)-3-Hydroxybutanoyl-CoA <=> Crotonoyl-CoA + H2O (R03026, EC 4.2.1.17). Catalysed by enoyl-CoA hydratase: Echs1; enoyl-CoA hydratase / long-chain 3-hydroxyacyl-CoA dehydrogenase: Mtpalpha.
(S)-3-Hydroxybutanoyl-CoA <=> Acetoacetyl-CoA. (S)-3-Hydroxybutanoyl-CoA + NAD+ <=> Acetoacetyl-CoA + NADH + H+ (R01975, EC 1.1.1.35). Catalysed by 3-hydroxyacyl-CoA dehydrogenase: 3HCD (124638828), 124638829.
Acetoacetyl-CoA <=> Acetyl-CoA. 2 Acetyl-CoA <=> CoA + Acetoacetyl-CoA (R00238, EC 2.3.1.9). Catalysed by acetyl-CoA C-acetyltransferase: Acat1 (124633830).
Pyruvate <=> Oxaloacetate. ATP + Pyruvate + HCO3- <=> ADP + Orthophosphate + Oxaloacetate (R00344, EC 6.4.1.1). Catalysed by pyruvate carboxylase: 124636222, 124636670.
Oxaloacetate <=> (S)-Malate. (S)-Malate + NAD+ <=> Oxaloacetate + NADH + H+ (R00342, EC 1.1.1.37). Catalysed by malate dehydrogenase: Mdh1 (124629815); malate dehydrogenase: 124632754, 124637782, 124638796, Mdh2 (124639533).
2-Oxoglutarate <=> Isocitrate. Isocitrate + NADP+ <=> 2-Oxoglutarate + CO2 + NADPH + H+ (R00267, EC 1.1.1.42). Catalysed by isocitrate dehydrogenase: Idh (124631169), 124636746.
Isocitrate <=> cis-Aconitate. Isocitrate <=> cis-Aconitate + H2O (R01900, EC 4.2.1.3). Catalysed by aconitate hydratase: mAcon1 (124633019), 124644467.
cis-Aconitate <=> Citrate. Citrate <=> cis-Aconitate + H2O (R01325, EC 4.2.1.3). Catalysed by aconitate hydratase: mAcon1, 124644467.
Citrate <=> Acetyl-CoA. ATP + Citrate + CoA <=> ADP + Orthophosphate + Acetyl-CoA + Oxaloacetate (R00352, EC 2.3.3.8). Catalysed by ATP citrate (pro-S)-lyase: ATPCL (124644273).
Oxaloacetate + Acetyl-CoA <=> Citrate. Citrate + CoA <=> Acetyl-CoA + H2O + Oxaloacetate (R00351, EC 2.3.3.1). Catalysed by citrate synthase: kdn (124644893).
Isocitrate <=> Oxalosuccinate. Isocitrate + NADP+ <=> Oxalosuccinate + NADPH + H+ (R01899, EC 1.1.1.42). Catalysed by isocitrate dehydrogenase: Idh, 124636746.
Oxalosuccinate <=> 2-Oxoglutarate. Oxalosuccinate <=> 2-Oxoglutarate + CO2 (R00268, EC 1.1.1.42). Catalysed by isocitrate dehydrogenase: Idh, 124636746.
2-Oxoglutarate <=> L-Glutamate. L-Glutamate + NADP+ + H2O <=> 2-Oxoglutarate + Ammonia + NADPH + H+ (R00248, EC 1.4.1.3). Catalysed by glutamate dehydrogenase (NAD(P)+): Gdh (124634274), 124634606.
Glutaryl-CoA <=> Crotonoyl-CoA. Glutaryl-CoA + Electron-transferring flavoprotein <=> Crotonoyl-CoA + Reduced electron-transferring flavoprotein + CO2 (R02488, EC 1.3.8.6). Catalysed by glutaryl-CoA dehydrogenase: 124637711.
L-2-Aminoadipate <=> 2-Oxoadipate. L-2-Aminoadipate + 2-Oxoglutarate <=> 2-Oxoadipate + L-Glutamate (R01939, EC 2.6.1.39). Catalysed by kynurenine/2-aminoadipate aminotransferase: 124642315.
Glycine <=> L-Serine. 5,10-Methylenetetrahydrofolate + Glycine + H2O <=> Tetrahydrofolate + L-Serine (R00945, EC 2.1.2.1). Catalysed by glycine hydroxymethyltransferase: Shmt (124633319).
L-Serine <=> Hydroxypyruvate. L-Serine + Glyoxylate <=> Hydroxypyruvate + Glycine (R00588, EC 2.6.1.45). Catalysed by alanine-glyoxylate transaminase / serine-glyoxylate transaminase / serine-pyruvate transaminase: 124637851, 124637852.
Hydroxypyruvate <=> D-Glycerate. D-Glycerate + NAD+ <=> Hydroxypyruvate + NADH + H+ (R01388, EC 1.1.1.81). Catalysed by glyoxylate/hydroxypyruvate reductase: 124639020.
D-Glycerate <=> 2-Phospho-D-glycerate. D-Glycerate + ATP <=> 2-Phospho-D-glycerate + ADP (R08572, EC 2.7.1.165). Catalysed by glycerate 2-kinase: 124641905.
2-Phospho-D-glycerate <=> Phosphoenolpyruvate. 2-Phospho-D-glycerate <=> Phosphoenolpyruvate + H2O (R00658, EC 4.2.1.11). Catalysed by enolase 1/2/3: Eno (124637316), 124645067.
5-Carboxy-2-pentenoyl-CoA <=> (3S)-3-Hydroxyadipyl-CoA. 5-Carboxy-2-pentenoyl-CoA + H2O <=> (3S)-3-Hydroxyadipyl-CoA (R06942, EC 4.2.1.17). Catalysed by enoyl-CoA hydratase: Echs1; enoyl-CoA hydratase / long-chain 3-hydroxyacyl-CoA dehydrogenase: Mtpalpha.
(3S)-3-Hydroxyadipyl-CoA <=> 3-Oxoadipyl-CoA. (3S)-3-Hydroxyadipyl-CoA + NAD+ <=> 3-Oxoadipyl-CoA + NADH + H+ (R06941, EC 1.1.1.35). Catalysed by 3-hydroxyacyl-CoA dehydrogenase: 3HCD, 124638829.
Oxaloacetate <=> L-Aspartate. L-Aspartate + 2-Oxoglutarate <=> Oxaloacetate + L-Glutamate (R00355, EC 2.6.1.1). Catalysed by aspartate aminotransferase, cytoplasmic: Got1 (124636915); aspartate aminotransferase, mitochondrial: Got2 (124645442).
Pyruvate <=> L-Alanine. L-Alanine + 2-Oxoglutarate <=> Pyruvate + L-Glutamate (R00258, EC 2.6.1.2). Catalysed by alanine transaminase: 124634870, 124635402, 124635403, 124642703.
Acetate <=> Acetyl-CoA. ATP + Acetate + CoA <=> AMP + Diphosphate + Acetyl-CoA (R00235, EC 6.2.1.1). Catalysed by acetyl-CoA synthetase: AcCoAS (124644983).
Formate + Tetrahydrofolate <=> 10-Formyltetrahydrofolate. Tetrahydrofolate + Formate + ATP <=> ADP + Orthophosphate + 10-Formyltetrahydrofolate (R00943, EC 6.3.4.3). Catalysed by methylenetetrahydrofolate dehydrogenase (NADP+) / methenyltetrahydrofolate cyclohydrolase / formyltetrahydrofolate synthetase: pug (124640058).
10-Formyltetrahydrofolate <=> 5,10-Methenyltetrahydrofolate. 5,10-Methenyltetrahydrofolate + H2O <=> 10-Formyltetrahydrofolate + H+ (R01655, EC 3.5.4.9). Catalysed by methylenetetrahydrofolate dehydrogenase (NADP+) / methenyltetrahydrofolate cyclohydrolase / formyltetrahydrofolate synthetase: pug.
5,10-Methenyltetrahydrofolate <=> 5,10-Methylenetetrahydrofolate. 5,10-Methylenetetrahydrofolate + NADP+ <=> 5,10-Methenyltetrahydrofolate + NADPH (R01220, EC 1.5.1.5). Catalysed by methylenetetrahydrofolate dehydrogenase (NADP+) / methenyltetrahydrofolate cyclohydrolase / formyltetrahydrofolate synthetase: pug.
(2R)-3-Sulfolactate <=> 3-Sulfopyruvate. (2R)-3-Sulfolactate + NAD+ <=> 3-Sulfopyruvate + NADH + H+ (R07136, EC 1.1.1.37). Catalysed by malate dehydrogenase: Mdh1; malate dehydrogenase: 124632754, 124637782, 124638796, Mdh2.
3-Oxopropanoate <=> Acetyl-CoA. 3-Oxopropanoate + CoA + NAD+ <=> Acetyl-CoA + CO2 + NADH + H+ (R00705, EC 1.2.1.18, 1.2.1.27). Catalysed by malonate-semialdehyde dehydrogenase (acetylating) / methylmalonate-semialdehyde dehydrogenase: 124636202.
3-Oxopropanoate <=> Acetyl-CoA. 3-Oxopropanoate + CoA + NADP+ <=> Acetyl-CoA + CO2 + NADPH + H+ (R00706, EC 1.2.1.18). Catalysed by malonate-semialdehyde dehydrogenase (acetylating) / methylmalonate-semialdehyde dehydrogenase: 124636202.
D-Fructose 6-phosphate <=> D-Fructose 1,6-bisphosphate. ATP + D-Fructose 6-phosphate <=> ADP + D-Fructose 1,6-bisphosphate (R00756, EC 2.7.1.11). Catalysed by 6-phosphofructokinase 1: Pfk (124643781).
(S)-Malate <=> Pyruvate + CO2. (S)-Malate + NADP+ <=> Pyruvate + CO2 + NADPH + H+ (R00216, EC 1.1.1.40). Catalysed by malate dehydrogenase (oxaloacetate-decarboxylating)(NADP+): 124634342, 124634680, 124634681, 124634767.
Sulfate <=> Adenylyl sulfate. ATP + Sulfate <=> Diphosphate + Adenylyl sulfate (R00529, EC 2.7.7.4). Catalysed by 3'-phosphoadenosine 5'-phosphosulfate synthase: Papss (124630395).
Adenylyl sulfate <=> 3'-Phosphoadenylyl sulfate. ATP + Adenylyl sulfate <=> ADP + 3'-Phosphoadenylyl sulfate (R00509, EC 2.7.1.25). Catalysed by 3'-phosphoadenosine 5'-phosphosulfate synthase: Papss.
Acetaldehyde <=> Acetate. Acetaldehyde + NAD+ + H2O <=> Acetate + NADH + H+ (R00710, EC 1.2.1.3). Catalysed by aldehyde dehydrogenase (NAD+): 124629636, 124629924, Aldh (124636788); aldehyde dehydrogenase family 7 member A1: Aldh7A1 (124631079).
Acetaldehyde <=> Acetate. Acetaldehyde + NADP+ + H2O <=> Acetate + NADPH + H+ (R00711, EC 1.2.1.5). Catalysed by aldehyde dehydrogenase (NAD(P)+): Aldh-III (124638003).
Glycolate <=> Glyoxylate. Glycolate + NADP+ <=> Glyoxylate + NADPH + H+ (R00465, EC 1.1.1.79). Catalysed by glyoxylate/hydroxypyruvate reductase: 124639020.
Glycolate <=> Glyoxylate. Glycolate + Oxygen <=> Glyoxylate + Hydrogen peroxide (R00475, EC 1.1.3.15). Catalysed by (S)-2-hydroxy-acid oxidase: Hao (124644984).
3-Hydroxypropanoate <=> 3-Oxopropanoate. 3-Hydroxypropanoate + NAD+ <=> 3-Oxopropanoate + NADH + H+ (R01608, EC 1.1.1.59). Catalysed by 3-hydroxyisobutyrate/3-hydroxypropionate dehydrogenase: hibadh (124633361).
Succinate <=> Succinyl-CoA. ITP + Succinate + CoA <=> IDP + Orthophosphate + Succinyl-CoA (R00727, EC 6.2.1.4). Catalysed by succinyl-CoA synthetase alpha subunit: 124640882, 124644851; succinyl-CoA synthetase beta subunit: ScsbetaA (124636074), ScsbetaG (124642232).
Fumarate + Acetoacetate <=> 4-Fumarylacetoacetate. Acetoacetate + Fumarate <=> 4-Fumarylacetoacetate + H2O (R01364, EC 3.7.1.2). Catalysed by fumarylacetoacetase: Faa (124638882), 124638883.
Pyruvate <=> Phosphoenolpyruvate. ATP + Pyruvate <=> ADP + Phosphoenolpyruvate (R00200, EC 2.7.1.40). Catalysed by pyruvate kinase: 124631718, 124631942, 124632029, 124646144.
Pyruvate <=> Acetyl-CoA. Pyruvate + CoA + NAD+ <=> Acetyl-CoA + CO2 + NADH + H+ (R00209, EC 1.2.1.104). Catalysed by pyruvate dehydrogenase E1 component subunit alpha: L(b002) (124635719); pyruvate dehydrogenase E1 component subunit beta: Pdhb (124634464); dihydrolipoyl dehydrogenase: DLDH (124630215); pyruvate dehydrogenase E2 component (dihydrolipoyllysine-residue acetyltransferase): muc (124638791).
Succinate semialdehyde <=> Succinate. Succinate semialdehyde + NAD+ + H2O <=> Succinate + NADH + H+ (R00713, EC 1.2.1.24). Catalysed by succinate-semialdehyde dehydrogenase: Ssadh (124634175).
Oxaloacetate <=> Phosphoenolpyruvate. GTP + Oxaloacetate <=> GDP + Phosphoenolpyruvate + CO2 (R00431, EC 4.1.1.32). Catalysed by phosphoenolpyruvate carboxykinase (GTP): 124641650.
Oxaloacetate <=> Phosphoenolpyruvate. ITP + Oxaloacetate <=> IDP + Phosphoenolpyruvate + CO2 (R00726, EC 4.1.1.32). Catalysed by phosphoenolpyruvate carboxykinase (GTP): 124641650.
L-Glutamate <=> L-Glutamine. 2 L-Glutamate + NAD+ <=> L-Glutamine + 2-Oxoglutarate + NADH + H+ (R00093, EC 1.4.1.14). Catalysed by glutamate synthase (NADH): Gogat (124630844).
L-Glutamate <=> 2-Oxoglutarate. L-Glutamate + NAD+ + H2O <=> 2-Oxoglutarate + Ammonia + NADH + H+ (R00243, EC 1.4.1.3). Catalysed by glutamate dehydrogenase (NAD(P)+): Gdh, 124634606.
2-Oxoglutarate <=> Succinyl-CoA. 2-Oxoglutarate + CoA + NAD+ <=> Succinyl-CoA + CO2 + NADH + H+ (R08549, EC 1.2.1.105). Catalysed by 2-oxoglutarate dehydrogenase E1 component: Nc73EF (124630848), 124631496; dihydrolipoyl dehydrogenase: DLDH; 2-oxoglutarate dehydrogenase E2 component (dihydrolipoamide succinyltransferase): 124640325, 124644083.
L-Glutamate <=> 4-Aminobutanoate. L-Glutamate <=> 4-Aminobutanoate + CO2 (R00261, EC 4.1.1.15). Catalysed by glutamate decarboxylase: Gad1 (124643479).
4-Aminobutanoate <=> Succinate semialdehyde. 4-Aminobutanoate + 2-Oxoglutarate <=> Succinate semialdehyde + L-Glutamate (R01648, EC 2.6.1.19). Catalysed by 4-aminobutyrate aminotransferase / (S)-3-amino-2-methylpropionate transaminase: Gabat (124631294).
L-Glutamate <=> L-Glutamyl-tRNA(Glu). tRNA(Glu) + L-Glutamate + ATP <=> L-Glutamyl-tRNA(Glu) + Diphosphate + AMP (R05578, EC 6.1.1.17). Catalysed by glutamyl-tRNA synthetase: GluRS-m (124638769); bifunctional glutamyl/prolyl-tRNA synthetase: GluProRS (124640447).
5-Aminolevulinate <=> Porphobilinogen. 2 5-Aminolevulinate <=> Porphobilinogen + 2 H2O (R00036, EC 4.2.1.24). Catalysed by porphobilinogen synthase: 124644279.
Porphobilinogen <=> Hydroxymethylbilane. 4 Porphobilinogen + H2O <=> Hydroxymethylbilane + 4 Ammonia (R00084, EC 2.5.1.61). Catalysed by hydroxymethylbilane synthase: l(3)02640 (124642983).
Hydroxymethylbilane <=> Uroporphyrinogen III. Hydroxymethylbilane <=> Uroporphyrinogen III + H2O (R03165, EC 4.2.1.75). Catalysed by uroporphyrinogen-III synthase: Uros1 (124638041).
Isocitrate <=> 2-Oxoglutarate. Isocitrate + NAD+ <=> 2-Oxoglutarate + CO2 + NADH + H+ (R00709, EC 1.1.1.41). Catalysed by isocitrate dehydrogenase (NAD+): Idh3a (124636829), Idh3b (124641931), Idh3g (124643701).
3-Phospho-D-glycerate <=> 3-Phosphonooxypyruvate. 3-Phospho-D-glycerate + NAD+ <=> 3-Phosphonooxypyruvate + NADH + H+ (R01513, EC 1.1.1.95). Catalysed by D-3-phosphoglycerate dehydrogenase / 2-oxoglutarate reductase: 124644836, 124645135.
D-Ribose 5-phosphate <=> 5-Phospho-alpha-D-ribose 1-diphosphate. ATP + D-Ribose 5-phosphate <=> AMP + 5-Phospho-alpha-D-ribose 1-diphosphate (R01049, EC 2.7.6.1). Catalysed by ribose-phosphate pyrophosphokinase: Prps (124636861), 124637116.
L-2-Aminoadipate 6-semialdehyde <=> L-2-Aminoadipate. L-2-Aminoadipate 6-semialdehyde + NAD+ + H2O <=> L-2-Aminoadipate + NADH + H+ (R03102, EC 1.2.1.31). Catalysed by aldehyde dehydrogenase family 7 member A1: Aldh7A1.
L-2-Aminoadipate 6-semialdehyde <=> L-2-Aminoadipate. L-2-Aminoadipate 6-semialdehyde + NADP+ + H2O <=> L-2-Aminoadipate + NADPH + H+ (R03103, EC 1.2.1.31). Catalysed by aldehyde dehydrogenase family 7 member A1: Aldh7A1.
Hydrogen sulfide + O-Acetyl-L-serine <=> Acetate + L-Cysteine. O-Acetyl-L-serine + Hydrogen sulfide <=> L-Cysteine + Acetate (R00897, EC 2.5.1.47). Catalysed by cysteine synthase: 124635290.
L-Serine <=> 5,10-Methylenetetrahydromethanopterin. L-Serine + 5,6,7,8-Tetrahydromethanopterin <=> 5,10-Methylenetetrahydromethanopterin + Glycine + H2O (R09099, EC 2.1.2.1). Catalysed by glycine hydroxymethyltransferase: Shmt.
2-Phospho-D-glycerate <=> 3-Phospho-D-glycerate (R01518, EC 5.4.2.11). Catalysed by 2,3-bisphosphoglycerate-dependent phosphoglycerate mutase: Pglym (124639331).
alpha-D-Glucose 6-phosphate <=> beta-D-Fructose 6-phosphate (R02740, EC 5.3.1.9). Catalysed by glucose-6-phosphate isomerase: Pgi.
Homogentisate <=> 4-Maleylacetoacetate. Homogentisate + Oxygen <=> 4-Maleylacetoacetate (R02519, EC 1.13.11.5). Catalysed by homogentisate 1,2-dioxygenase: hgo (124638718).
4-Maleylacetoacetate <=> 4-Fumarylacetoacetate (R03181, EC 5.2.1.2). Catalysed by maleylacetoacetate isomerase: GSTz1 (124640467), GSTz2 (124644594).
S-(Hydroxymethyl)glutathione <=> S-Formylglutathione. S-(Hydroxymethyl)glutathione + NAD+ <=> S-Formylglutathione + NADH + H+ (R06983, EC 1.1.1.284). Catalysed by S-(hydroxymethyl)glutathione dehydrogenase / alcohol dehydrogenase: Fdh (124635000).
S-Formylglutathione <=> Formate. S-Formylglutathione + H2O <=> Formate + Glutathione (R00527, EC 3.1.2.12). Catalysed by S-formylglutathione hydrolase: 124637176.
Xanthine <=> Urate. Xanthine + NAD+ + H2O <=> Urate + NADH + H+ (R02103, EC 1.17.1.4). Catalysed by xanthine dehydrogenase/oxidase: Xdh2 (124629494), ry (124629498), 124636173, 124636306, 124636339, 124636357, 124636378, 124636458, 124636464, 124636532, 124636564, 124636672, 124636689.
Urate <=> 5-Hydroxyisourate. Urate + Oxygen + H2O <=> 5-Hydroxyisourate + Hydrogen peroxide (R02106, EC 1.7.3.3). Catalysed by urate oxidase: Uro (124646187).
5-Hydroxyisourate <=> 5-Hydroxy-2-oxo-4-ureido-2,5-dihydro-1H-imidazole-5-carboxylate. 5-Hydroxyisourate + H2O <=> 5-Hydroxy-2-oxo-4-ureido-2,5-dihydro-1H-imidazole-5-carboxylate (R06601, EC 3.5.2.17). Catalysed by 5-hydroxyisourate hydrolase: 124642139.
(S)-Allantoin <=> Allantoate. (S)-Allantoin + H2O <=> Allantoate (R02425, EC 3.5.2.5). Catalysed by allantoinase: 124631026, 124631498.
Allantoate <=> (S)-Ureidoglycolate + Urea. Allantoate + H2O <=> (S)-Ureidoglycolate + Urea (R02422, EC 3.5.3.4). Catalysed by allantoicase: 124631813.
Ammonia <=> L-Glutamine. ATP + L-Glutamate + Ammonia <=> ADP + Orthophosphate + L-Glutamine (R00253, EC 6.3.1.2). Catalysed by glutamine synthetase: 124630419, 124631203, 124631314, 124644917, 124645216.
1,3,7-Trimethyluric acid <=> 3,6,8-Trimethylallantoin. 1,3,7-Trimethyluric acid + Oxygen + 2 H2O <=> 3,6,8-Trimethylallantoin + CO2 + Hydrogen peroxide (R07981, EC 1.7.3.3). Catalysed by urate oxidase: Uro.
3'-Phosphoadenylyl sulfate <=> Adenylyl sulfate. 3'-Phosphoadenylyl sulfate + H2O <=> Adenylyl sulfate + Orthophosphate (R00508, EC 3.1.3.7). Catalysed by 3'(2'), 5'-bisphosphate nucleotidase: 124640083; Golgi-resident PAP phosphatase: 124635002.
Sulfite <=> Sulfate. Sulfite + Oxygen + H2O <=> Sulfate + Hydrogen peroxide (R00533, EC 1.8.3.1). Catalysed by sulfite oxidase: shop (124632656).
S-Sulfanylglutathione <=> Sulfite. S-Sulfanylglutathione + Oxygen + H2O <=> Glutathione + Sulfite (R08678, EC 1.13.11.18). Catalysed by sulfur dioxygenase: 124636531.
Methanethiol <=> Hydrogen sulfide. Methanethiol + Oxygen + H2O <=> Hydrogen sulfide + Formaldehyde + Hydrogen peroxide (R01851, EC 1.8.3.4). Catalysed by methanethiol oxidase: 124635199.
D-Glucose 1-phosphate <=> UDP-glucose. UTP + D-Glucose 1-phosphate <=> Diphosphate + UDP-glucose (R00289, EC 2.7.7.9). Catalysed by UTP--glucose-1-phosphate uridylyltransferase: UGP (124640660).
UDP-glucose <=> UDP-glucuronate. UDP-glucose + H2O + 2 NAD+ <=> UDP-glucuronate + 2 NADH + 2 H+ (R00286, EC 1.1.1.22). Catalysed by UDPglucose 6-dehydrogenase: sgl (124644134).
O-Phospho-L-serine <=> L-Serine. O-Phospho-L-serine + H2O <=> L-Serine + Orthophosphate (R00582, EC 3.1.3.3). Catalysed by phosphoserine phosphatase: aay (124637377).
Ethanol <=> Acetaldehyde. Ethanol + NADP+ <=> Acetaldehyde + NADPH + H+ (R00746, EC 1.1.1.2). Catalysed by alcohol dehydrogenase (NADP+): 124640235, 124640406.
Ethanol <=> Acetaldehyde. Ethanol + NAD+ <=> Acetaldehyde + NADH + H+ (R00754, EC 1.1.1.1). Catalysed by S-(hydroxymethyl)glutathione dehydrogenase / alcohol dehydrogenase: Fdh.
D-Fructose 1-phosphate <=> Glycerone phosphate. D-Fructose 1-phosphate <=> Glycerone phosphate + D-Glyceraldehyde (R02568, EC 4.1.2.13). Catalysed by fructose-bisphosphate aldolase, class I: Ald1, 124639822.
alpha-D-Glucose <=> beta-D-Glucose (R01602, EC 5.1.3.3). Catalysed by aldose 1-epimerase: 124635951, 124645198.
D-Glucono-1,5-lactone <=> D-Gluconic acid. D-Glucono-1,5-lactone + H2O <=> D-Gluconic acid (R01519, EC 3.1.1.17). Catalysed by gluconolactonase: 124633817, 124640628, 124640629.
beta-D-Glucose <=> beta-D-Glucose 6-phosphate. ATP + beta-D-Glucose <=> ADP + beta-D-Glucose 6-phosphate (R01600, EC 2.7.1.1). Catalysed by hexokinase: Hex-A (124634078), 124642725.
beta-D-Glucose <=> beta-D-Glucose 6-phosphate. beta-D-Glucose + ADP <=> beta-D-Glucose 6-phosphate + AMP (R09086, EC 2.7.1.147). Catalysed by ADP-dependent glucokinase: 124636206.
alpha-D-Glucose <=> alpha-D-Glucose 6-phosphate. ATP + alpha-D-Glucose <=> ADP + alpha-D-Glucose 6-phosphate (R01786, EC 2.7.1.1). Catalysed by hexokinase: Hex-A, 124642725.
alpha-D-Glucose <=> alpha-D-Glucose 6-phosphate. alpha-D-Glucose + ADP <=> alpha-D-Glucose 6-phosphate + AMP (R09085, EC 2.7.1.147). Catalysed by ADP-dependent glucokinase: 124636206.
D-Glucose 1-phosphate <=> alpha-D-Glucose 6-phosphate (R00959, EC 5.4.2.2). Catalysed by phosphoglucomutase: Pgm1 (124639043); phosphoglucomutase / phosphopentomutase: Pgm2a (124629903).
Butanoyl-CoA <=> Crotonoyl-CoA. Butanoyl-CoA + FAD <=> FADH2 + Crotonoyl-CoA (R01175, EC 1.3.8.1). Catalysed by butyryl-CoA dehydrogenase: Arc42 (124639829).
Benzoyl phosphate <=> Benzoate. Benzoyl phosphate + H2O <=> Benzoate + Orthophosphate (R01421, EC 3.6.1.7). Catalysed by acylphosphatase: 124629904, 124633622, 124637770.
Pyridoxamine <=> Pyridoxal. Pyridoxamine + H2O + Oxygen <=> Pyridoxal + Ammonia + Hydrogen peroxide (R01710, EC 1.4.3.5). Catalysed by pyridoxamine 5'-phosphate oxidase: Pnpo (124637292).
Pyridoxine <=> Pyridoxal. Pyridoxine + Oxygen <=> Pyridoxal + Hydrogen peroxide (R01711, EC 1.4.3.5). Catalysed by pyridoxamine 5'-phosphate oxidase: Pnpo.
L-Threonine <=> Glycine. L-Threonine <=> Glycine + Acetaldehyde (R00751, EC 4.1.2.48). Catalysed by threonine aldolase: 124633482.
(S)-Lactate <=> Pyruvate. (S)-Lactate + NAD+ <=> Pyruvate + NADH + H+ (R00703, EC 1.1.1.27). Catalysed by L-lactate dehydrogenase: 124645093, Ldh (124645096).
epsilon-Caprolactone <=> 6-Hydroxyhexanoic acid. epsilon-Caprolactone + H2O <=> 6-Hydroxyhexanoic acid (R03751, EC 3.1.1.17). Catalysed by gluconolactonase: 124633817, 124640628, 124640629.
6-Hydroxyhexanoic acid <=> Adipate semialdehyde. 6-Hydroxyhexanoic acid + NADP+ <=> Adipate semialdehyde + NADPH + H+ (R05231, EC 1.1.1.2). Catalysed by alcohol dehydrogenase (NADP+): 124640235, 124640406.
3-Hydroxy-3-(4-methylpent-3-en-1-yl)glutaryl-CoA <=> 7-Methyl-3-oxo-6-octenoyl-CoA. 3-Hydroxy-3-(4-methylpent-3-en-1-yl)glutaryl-CoA <=> 7-Methyl-3-oxo-6-octenoyl-CoA + Acetate (R08090, EC 4.1.3.4). Catalysed by hydroxymethylglutaryl-CoA lyase: Hmgc (124629871).
3-Hydroxy-5-methylhex-4-enoyl-CoA <=> 5-Methyl-3-oxo-4-hexenoyl-CoA. 3-Hydroxy-5-methylhex-4-enoyl-CoA + NAD+ <=> 5-Methyl-3-oxo-4-hexenoyl-CoA + NADH + H+ (R08094, EC 1.1.1.35). Catalysed by 3-hydroxyacyl-CoA dehydrogenase: 3HCD, 124638829.
O-Phospho-L-serine <=> 3-Phosphonooxypyruvate. O-Phospho-L-serine + 2-Oxoglutarate <=> 3-Phosphonooxypyruvate + L-Glutamate (R04173, EC 2.6.1.52). Catalysed by phosphoserine aminotransferase: Psat1 (124632007).
Chloroacetaldehyde <=> Chloroacetic acid. Chloroacetaldehyde + NAD+ + H2O <=> Chloroacetic acid + NADH + H+ (R05286, EC 1.2.1.3). Catalysed by aldehyde dehydrogenase (NAD+): 124629636, 124629924, Aldh.
trans-3-Chloro-2-propene-1-ol <=> trans-3-Chloroallyl aldehyde. trans-3-Chloro-2-propene-1-ol + NAD+ <=> trans-3-Chloroallyl aldehyde + NADH + H+ (R05233, EC 1.1.1.1). Catalysed by S-(hydroxymethyl)glutathione dehydrogenase / alcohol dehydrogenase: Fdh.
trans-3-Chloroallyl aldehyde <=> trans-3-Chloroacrylic acid. trans-3-Chloroallyl aldehyde + H2O <=> trans-3-Chloroacrylic acid + 2 H+ (R05237, EC 1.2.1.3). Catalysed by aldehyde dehydrogenase (NAD+): 124629636, 124629924, Aldh.
cis-3-Chloro-2-propene-1-ol <=> cis-3-Chloroallyl aldehyde. cis-3-Chloro-2-propene-1-ol + NAD+ <=> cis-3-Chloroallyl aldehyde + NADH + H+ (R05234, EC 1.1.1.1). Catalysed by S-(hydroxymethyl)glutathione dehydrogenase / alcohol dehydrogenase: Fdh.
cis-3-Chloroallyl aldehyde <=> cis-3-Chloroacrylic acid. cis-3-Chloroallyl aldehyde + H2O <=> cis-3-Chloroacrylic acid + 2 H+ (R05238, EC 1.2.1.3). Catalysed by aldehyde dehydrogenase (NAD+): 124629636, 124629924, Aldh.
Phenylacetaldehyde <=> Phenylacetic acid. Phenylacetaldehyde + NAD+ + H2O <=> Phenylacetic acid + NADH + H+ (R02536, EC 1.2.1.5). Catalysed by aldehyde dehydrogenase (NAD(P)+): Aldh-III.
Phenylacetaldehyde <=> Phenylacetic acid. Phenylacetaldehyde + NADP+ + H2O <=> Phenylacetic acid + NADPH + H+ (R02537, EC 1.2.1.5). Catalysed by aldehyde dehydrogenase (NAD(P)+): Aldh-III.
1-Hydroxymethylnaphthalene <=> 1-Naphthaldehyde. 1-Hydroxymethylnaphthalene + NAD+ <=> 1-Naphthaldehyde + NADH + H+ (R06917, EC 1.1.1.1). Catalysed by S-(hydroxymethyl)glutathione dehydrogenase / alcohol dehydrogenase: Fdh.
(2-Naphthyl)methanol <=> 2-Naphthaldehyde. (2-Naphthyl)methanol + NAD+ <=> 2-Naphthaldehyde + NADH + H+ (R06927, EC 1.1.1.1). Catalysed by S-(hydroxymethyl)glutathione dehydrogenase / alcohol dehydrogenase: Fdh.
L-Fuconate <=> 2-Dehydro-3-deoxy-L-fuconate. L-Fuconate <=> 2-Dehydro-3-deoxy-L-fuconate + H2O (R03688, EC 4.2.1.68). Catalysed by L-fuconate dehydratase: 124635677.

[Other genes on the map]
Amacr (124646123): alpha-methylacyl-CoA racemase [K01796; EC 5.1.99.4]

[Modules complete in this genome]
Pentose phosphate pathway (Pentose phosphate cycle) (M00004)
Pentose phosphate pathway, oxidative phase, glucose-6P => ribulose-5P (M00006)
Pentose phosphate pathway, non-oxidative phase, fructose-6P => ribose-5P (M00007)
